Gut microbiome atlas model msp_1979: Butanoate metabolism
Organism: Lachnospiraceae bacterium UBA3273 (metagenomic species pangenome msp_1979)
6 reactions.
The model file names no subsystems; reactions are grouped by the subsystem or pathway that their identifiers have in BiGG, VMH, KEGG or MetaCyc, so a group may be only a fragment of its pathway.

- NADH + H+ + 4-Oxobutanoate → NAD + 4-Hydroxybutanoate in the cytosol. 4-Hydroxybutanoate:NAD+ oxidoreductase (EC 1.1.1.61), no gene assigned.
- Acetyl-CoA + 4-Hydroxybutanoate ⇌ Acetate + 4-Hydroxybutyryl-CoA in the cytosol. acetyl-CoA: 4-hydroxybutanoate CoA transferase (EC 2.8.3.-), no gene assigned.
- Acetate + Butyryl-CoA → Acetyl-CoA + Butyrate in the cytosol. Butanoyl-CoA:acetate CoA-transferase (EC 2.8.3.8), no gene assigned.
- 4-Hydroxybutyryl-CoA ⇌ H2O + 3-Butenoyl-CoA in the cytosol. 4-hydroxybutyryl-CoA dehydratase (EC 4.2.1.120), no gene assigned.
- 3-Butenoyl-CoA ⇌ Crotonyl-CoA in the cytosol. Vinylacetyl-CoA delta3-delta2-isomerase (EC 5.3.3.3), no gene assigned.
- ADP + Butanoylphosphate → ATP + H+ + Butyrate in the cytosol. ATP:butyrate 1-phosphotransferase (EC 2.7.2.7), no gene assigned.